lane821s003041_shovill (franciscozorrilla/soil_auxo), a genome-scale metabolic model of an organism or community that the file does not name: subsystems with one or two reactions
The model file names no subsystems; reactions are grouped by the subsystem or pathway that their identifiers have in BiGG, VMH, KEGG or MetaCyc, so a group may be only a fragment of its pathway.

Ubiquinone and other terpenoid-quinone biosynthesis
- 2-Oxoglutarate + H+ + Isochorismate <=> 2-Succinyl-6-hydroxy-2,4-cyclohexadiene-1-carboxylate + CO2 + Pyruvate in the cytosol. 2 succinyl 6 hydroxy 2 4 cyclohexadiene 1 carboxylate synthase (EC 2.2.1.9, 2.5.1.64, 4.1.1.71, 4.1.3.-, 4.2.99.20), encoded by contig00002_14.
- 2-Demethylmenaquinol 8 + S-Adenosyl-L-methionine => S-Adenosyl-L-homocysteine + 3 H+ + Menaquinone 8 in the cytosol. AMMQLT8_2, no gene assigned.

Benzoate degradation
- CoA + 3-Oxoadipyl-CoA => Acetyl-CoA + Succinyl-CoA in the cytosol. 3-oxoadipyl-CoA thiolase (EC 2.3.1.16, 2.3.1.174), encoded by contig00001_235 or contig00003_165.

Urea cycle and metabolism of amino groups
- 4-Aminobutanal + H2O + NADP+ <=> 4-Aminobutanoate + 2 H+ + NADPH in the cytosol. 4-Aminobutyraldehyde:NAD+ oxidoreductase (EC 1.2.1.3), no gene assigned.

Transport, ABC system
- 5-Oxoproline [periplasm] + ATP [cytosol] + H2O [cytosol] => 5-Oxoproline [cytosol] + ADP [cytosol] + H+ [cytosol] + Phosphate [cytosol]. L oxoproline transport via ABC system, no gene assigned.

Fructose and mannose metabolism
- ATP + D-Galactose => ADP + D-Galactose 6-phosphate + H+ in the cytosol. A6PAG, no gene assigned.
- D-Fructose 1-phosphate <=> Dihydroxyacetone phosphate + D-Glyceraldehyde in the cytosol. D Fructose 1 phosphate D glyceraldehyde 3 phosphate lyase (EC 4.1.2.13), encoded by contig00013_32.

Energy Production and Conversion
- H+ + Pyruvate + Thiamine diphosphate => CO2 + Hydroxy ethyl Thiamin diphosphate in the cytosol. Acetolactate synthase (EC 2.2.1.6), no gene assigned.

Alternate Carbon, Butanediol Metabolism
- R Acetoin + CoA + NAD+ => Acetaldehyde + Acetyl-CoA + H+ + NADH in the cytosol. Acetoin dehydrogenase, encoded by contig00022_73 or (contig00002_70 and contig00002_71 and contig00002_72).

Pyruvate Met
- Acetyl phosphate + H2O => Acetate + H+ + Phosphate in the cytosol. Acylphosphatase (2) (EC 3.6.1.7), encoded by contig00032_1.

Vitamins & Cofactor Biosynthesis
- Adenosyl cobinamide + H2O <=> Adenosyl-cobyric acid + 1-Aminopropan-2-ol in the cytosol. MNXR85327 (EC 3.5.1.90), encoded by contig00003_24.

Purine metabolism (De novo)
- 5-amino-1-(5-phospho-D-ribosyl)imidazole + ATP + CO2 + H2O => 5-amino-1-(5-phospho-D-ribosyl)imidazole-4-carboxylate + ADP + 2 H+ + Phosphate in the cytosol. Phosphoribosylaminoimidazole carboxylase  ATP dependent, encoded by contig00011_189 and contig00011_190.

Glycerolipid metabolism
- D-Glyceraldehyde + H+ + NADPH <=> Glycerol + NADP+ in the cytosol. Alcohol dehydrogenase  glycerol  NADP (EC 1.1.1.2, 1.1.1.21, 1.1.1.372, 1.1.1.72), encoded by contig00001_230.
- D-Glyceraldehyde + H2O + NAD+ => (R)-Glycerate + 2 H+ + NADH in the cytosol. D-Glyceraldehyde dehydrogenase (EC 1.2.1.3), encoded by contig00031_10.

1 2 Propanediol Catabolism
- H+ + NADH + Propanal <=> NAD+ + 1-Propanol in the cytosol. Alcohol dehydrogenase Propanal (EC 1.1.1.1, 1.1.1.2, 1.1.1.202, 1.1.1.21, 1.1.1.51), encoded by contig00002_82.

Redox Metabolism
- Formaldehyde + H2O + NAD+ => Formate + 2 H+ + NADH in the cytosol. Aldehyde dehydrogenase  formaldehyde  NAD (EC 1.2.1.46), encoded by contig00024_26 or contig00031_10.

Lysine degradation
- H2O + (S)-Methylmalonate semialdehyde + NAD+ <=> 2 H+ + Methylmalonate + NADH in the cytosol. ALDH_1, no gene assigned.
- Glutaryl-CoA mitochondria <=> Crotonoyl-CoA + CO2 + H+ in the cytosol. GCDH, no gene assigned.

Phenylalanine, tyrosine and tryptophan biosynthesis
- Chorismate + Ammonium => Anthranilate + H2O + H+ + Pyruvate in the cytosol. Anthranilate synthase 2 (EC 4.1.3.27), encoded by contig00006_175 and contig00006_176.

Sulfur metabolism
- Adenosine 5'-phosphosulfate + Reduced thioredoxin => AMP + 2 H+ + Sulfite + Oxidized thioredoxin in the cytosol. Adenosine 5'-phosphosulfate reductase; (EC 1.8.4.10), encoded by contig00008_162.
- Methanethiol + 3 H2O + 3 NADP+ <=> 4 H+ + Methanesulfonate + 3 NADPH in the cytosol. Metanesulfonate reductase  NADPH2 (EC 1.8.2.2), no gene assigned.

ATP-driven transport
- L-Arginine [extracellular space] + ATP [cytosol] + H2O [cytosol] => ADP [cytosol] + L-Arginine [cytosol] + H+ [cytosol] + Phosphate [cytosol]. L-arginine transport via ABC system (EC 3.6.3.21), encoded by contig00020_45 and contig00020_46 and contig00020_47.
- ATP [cytosol] + H2O [cytosol] + L-Threonine [extracellular space] => ADP [cytosol] + H+ [cytosol] + Phosphate [cytosol] + L-Threonine [cytosol]. L-threonine transport via ABC system, encoded by contig00023_3 and contig00023_4 and contig00023_5 and contig00023_6 and contig00023_7.

arsenate detoxification II
- Arsenate + Reduced thioredoxin + 2 H+ => Arsenite + H2O + Oxidized thioredoxin in the cytosol. Arsenate reductase (thioredoxin) (EC 1.20.4.1, 1.20.4.4), encoded by contig00012_65.

Starch and sucrose metabolism
- Cellobiose + H2O <=> 2 D-Glucose in the cytosol. Beta-glucosidase (EC 3.2.1.21, 3.2.1.74), no gene assigned.
- H2O + Maltose 6'-phosphate <=> D-Glucose 6-phosphate + D-Glucose in the cytosol. Maltose 6  phosphate glucosidase (EC 3.2.1.122), no gene assigned.

Aromatic Compounds Degradation, B Ketoadipate pathway
- Benzoate + H+ + NADH + O2 => Cis-1,2-Dihydroxycyclohexa-3,5-diene-1-carboxylate + NAD+ in the cytosol. Benzoate 1,2-dioxygenase (EC 1.14.12.10), encoded by contig00019_90.
- Cis-1,2-Dihydroxycyclohexa-3,5-diene-1-carboxylate + NAD+ => Catechol + CO2 + NADH in the cytosol. 1,2-dihydrodihydroxybenzoate dehydrogenase (EC 1.3.1.25), no gene assigned.

Aromatic Compound degradation
- Benzaldehyde + H2O + NAD+ <=> Benzoate + 2 H+ + NADH in the cytosol. Benzaldehyde dehydrogenase (EC 1.2.1.28, 1.2.1.29), encoded by contig00002_216.
- 4-Hydroxybenzaldehyde + H2O + NAD+ <=> 4-Hydroxybenzoate + 2 H+ + NADH in the cytosol. 4-hydroxybenzaldehyde dehydrogenase (EC 1.2.1.28, 1.2.1.64), encoded by contig00002_216.

ROS Detoxification
- 2 Hydrogen peroxide => 2 H2O + O2 in the cytosol. Catalase (EC 1.11.1.21, 1.11.1.6), encoded by contig00010_152 or contig00020_10 or contig00022_75.
- 2 H+ + 2 Superoxide anion => Hydrogen peroxide + O2 in the cytosol. Superoxide dismutase (EC 1.15.1.1), encoded by contig00006_164 or contig00016_19.

Aromatic Compounds Degradation, Toluene Pathway
- Catechol + O2 => 2-Hydroxymuconate semialdehyde in the cytosol. Catechol 2 3 dioxygenase (EC 1.13.11.2), no gene assigned.
- 2-Hydroxymuconate semialdehyde + H2O => Formate + 2 H+ + 2-Oxopent-4-enoate in the cytosol. 2 hydroxymuconic semi aldehyde (EC 3.7.1.9), no gene assigned.

Other Amino Acid Metabolism
- Choline + NAD+ => Betaine aldehyde + H+ + NADH in the cytosol. Choline dehydrogenase (EC 1.1.1.1), encoded by contig00002_82 or contig00025_14.
- D-Alanine + H2O + O2 => Hydrogen peroxide + Ammonium + Pyruvate in the cytosol. D amino acid oxidase (EC 1.4.3.19, 1.4.3.3), encoded by contig00031_6.

Alternate Carbon and Nitrogen source, D Amino acids Metabolism
- FAD + H2O + D-Methionine => 2-keto-4-methylthiobutyrate + FADH2 + Ammonium in the cytosol. D Amino acid dehydrogenase  D met, no gene assigned.

Folate biosynthesis
- Dihydroneopterin => 2 Amino 4 hydroxy 6 hydroxymethyl 7 8 dihydropteridine + Glycolaldehyde in the cytosol. Dihydroneopterin aldolase, encoded by contig00028_52.
- 2 Amino 4 hydroxy 6 hydroxymethyl 7 8 dihydropteridine + 4-Aminobenzoate => Dihydropteroate + H2O in the cytosol. Dihydropteroate synthase, encoded by contig00028_51.

Phenylacetyl-CoA pathway
- 1,2-Dihydroxy-1,2-dihydrophenylacetyl-CoA + CoA + 2 H2O => (3S)-3-Hydroxyadipyl-CoA + Acetyl-CoA + Hydrogen + H+ in the cytosol. 1,2-Dihydroxy-1,2-dihydrophenylacetyl-CoA Hydratase/Isomerase/Ketothiolase complex, encoded by contig00002_218 and contig00003_162 and contig00003_165.
- (3S)-3-Hydroxyadipyl-CoA => Hydrogen + 3-Oxoadipyl-CoA in the cytosol. 3-hydroxyadipyl-CoA dehydrogenase, no gene assigned.

Riboflavin metabolism
- GTP + 3 H2O => 2 5 Diamino 6 hydroxy 4 5 phosphoribosylamino pyrimidine + Formate + 2 H+ + Diphosphate in the cytosol. GTP cyclohydrolase II, encoded by contig00035_13.
- 2 5 Diamino 6 hydroxy 4 5 phosphoribosylamino pyrimidine + H2O + H+ => 5-Amino-6-(5'-phosphoribosylamino)uracil + Ammonium in the cytosol. Diaminohydroxyphosphoribosylaminopyrimidine deaminase, encoded by contig00001_183.

Alternate Carbon, Ascorbate and Aldarate Metabolism
- 2,5-diketo-D-gluconate + H+ + NADPH => 2-Dehydro-D-gluconate + NADP+ in the cytosol. 2 5 diketo D gluconate reductase, no gene assigned.

Alternate Carbon and Nitrogen source, Amines and Polyamines Metabolism
- Glycine betaine + H2O + O2 => N,N-Dimethylglycine + Formaldehyde + Hydrogen peroxide in the cytosol. Glycine betaine demethylase, no gene assigned.
- N,N-Dimethylglycine + H2O + NAD+ <=> Formaldehyde + H+ + NADH + Sarcosine in the cytosol. Dimethylglycine dehydrogenase, no gene assigned.

Methane metabolism
- Formate + NAD+ => CO2 + NADH in the cytosol. Formate dehydrogenase (EC 1.2.1.2), encoded by contig00002_245 or (contig00002_243 and contig00002_245).

Iron uptake and metabolism
- 2 Citrate + Iron (Fe3+) <=> Fe(III)dicitrate in the cytosol. Ferric dicitrate chelation, spontaneous (no gene).
- Iron (Fe3+) + Pyoverdine P putida specific <=> Ferrypyoverdine P putida KT2440 specific in the extracellular space. Ferripyoverdine complex formation  P putida KT2440 specific, spontaneous (no gene).

Galactose metabolism
- D-Galactose 6-phosphate <=> D-Tagatose 6-phosphate in the cytosol. Galactose-6-phosphate isomerase, no gene assigned.

One carbon pool by folate
- S Aminomethyldihydrolipoylprotein CH6NS2X + 5,6,7,8-Tetrahydrofolate => Dihydrolipolprotein H2S2X + 5,10-Methylenetetrahydrofolate + Ammonium in the cytosol. Glycine cleavage complex (EC 2.1.2.10), encoded by contig00006_195.

Vitamin B12 and protoheme metabolism
- Adenosyl cobinamide + GTP <=> Adenosyl cobinamide phosphate + GDP + H+ in the cytosol. GDOCBIK, no gene assigned.

Lipid Metabolism
- D-Glucarate [extracellular space] <=> D-Glucarate [cytosol]. Transport by Glut-5 Transporter into Extracellular Space, no gene assigned.

Putative Transporters
- D-Glucarate [extracellular space] + H+ [extracellular space] => D-Glucarate [cytosol] + H+ [cytosol]. D-glucarate transport via proton symport, reversible, encoded by contig00003_46.
- 4-Aminobutanoate [cytosol] + L-Glutamate [extracellular space] <=> 4-Aminobutanoate [extracellular space] + L-Glutamate [cytosol]. 4-aminobutyrate/glutamate antiport, no gene assigned.

Glyoxylate and dicarboxylate metabolism
- Glycine + H2O + O2 => Glyoxylate + Hydrogen peroxide + Ammonium in the cytosol. Glycine oxidase (EC 1.4.3.19, 1.4.3.3), encoded by contig00031_6.
- Glyoxylate + H2O + NAD+ => 2 H+ + NADH + Oxalate in the cytosol. Glyoxylate oxidase, encoded by contig00031_10.

Carbohydrate Metabolism
- ATP + D-Fructose => ADP + D-Fructose 6-phosphate + H+ in the cytosol. Hexokinase (D-fructose:ATP), no gene assigned.

Tyrosine metabolism
- 2-Hydroxyhepta-2-4-dienedioate <=> 2-Oxohept-3-ene-1,7-dioate in the cytosol. 2-hydroxyhepta-2,4-diene-1,7-dioate isomerase, encoded by contig00014_89.
- 2-Oxohept-3-ene-1,7-dioate + H2O => 2,4-Dihydroxyhept-2-enedioate in the cytosol. 2-oxo-hept-3-ene-1,7-dioate hydratase (EC 4.2.1.-), encoded by contig00010_115.

Terpenoid backbone biosynthesis
- Hydroxymethylglutaryl CoA => Acetoacetate + Acetyl-CoA in the cytosol. Hydroxymethylglutaryl-CoA lyase (EC 4.1.3.4), encoded by contig00009_101.

Sulfite metabolism
- Mercaptopyruvate + Sulfite => Pyruvate + Thiosulfate in the cytosol. 3-Mercaptopyruvate:Cyanide Sulfurtransferase, no gene assigned.

Fatty acid elongation
- Acetyl-CoA + 20 H+ + 7 Malonyl CoA + 14 NADPH => 7 CO2 + 8 CoA + 6 H2O + Hexadecanoate (n-C16:0) + 14 NADP+ in the cytosol. B-ketoacyl synthetase (palmitate, n-C16:0) (EC 2.3.1.41, 2.3.1.85), encoded by (contig00001_415 and contig00001_416 and contig00003_346 and contig00014_100) or (contig00001_415 and contig00001_416 and contig00014_100 and contig00018_104).

Channel-type facilitator
- H+ [extracellular space] + Potassium [cytosol] => H+ [cytosol] + Potassium [extracellular space]. Potassium transport out via proton antiport, encoded by contig00008_170 or contig00008_171 or contig00008_172 or contig00008_173 or contig00020_48 or contig00020_49.
- Nitrite [cytosol] <=> Nitrite [extracellular space]. Nitrite transport, extracellular, encoded by contig00001_76.

Alanine, aspartate and glutamate metabolism
- H+ + Malonate semialdehyde <=> Acetaldehyde + CO2 in the cytosol. MSADC, no gene assigned.
- Pyruvate + L-Serine => L-Alanine + Hydroxypyruvate in the cytosol. Serine-pyruvate aminotransferase (EC 2.6.1.51), encoded by contig00019_78.

Nicotinate and nicotinamide metabolism
- H+ + Nicotinate + 5-Phospho-alpha-D-ribose 1-diphosphate <=> Nicotinate D-ribonucleotide + Diphosphate in the cytosol. NAPRTase (rev) (EC 2.4.2.11), encoded by contig00020_3.

Biomass and maintenance functions
- ATP + H2O => ADP + H+ + Phosphate in the cytosol. Nucleoside-triphosphatase (ATP) (EC 3.6.1.15, 3.6.1.3, 3.6.1.5, 3.6.1.8, 3.6.3.1, 3.6.3.10, 3.6.3.11, 3.6.3.12, 3.6.3.14, 3.6.3.15, 3.6.3.16, 3.6.3.17, 3.6.3.18, 3.6.3.19, 3.6.3.2, 3.6.3.20, 3.6.3.21, 3.6.3.22, 3.6.3.23, 3.6.3.24, 3.6.3.25, 3.6.3.26, 3.6.3.27, 3.6.3.28, 3.6.3.29, 3.6.3.3, 3.6.3.30, 3.6.3.31, 3.6.3.32, 3.6.3.33, 3.6.3.34, 3.6.3.35, 3.6.3.36, 3.6.3.37, 3.6.3.38, 3.6.3.39, 3.6.3.4, 3.6.3.40, 3.6.3.41, 3.6.3.42, 3.6.3.43, 3.6.3.44, 3.6.3.46, 3.6.3.47, 3.6.3.48, 3.6.3.49, 3.6.3.5, 3.6.3.50, 3.6.3.51, 3.6.3.52, 3.6.3.53, 3.6.3.54, 3.6.3.6, 3.6.3.7, 3.6.3.8, 3.6.3.9, 3.6.4.1, 3.6.4.10, 3.6.4.11, 3.6.4.12, 3.6.4.13, 3.6.4.2, 3.6.4.3, 3.6.4.4, 3.6.4.5, 3.6.4.6, 3.6.4.7, 3.6.4.8, 3.6.4.9), encoded by contig00001_435 or contig00005_113 or contig00006_67.
- ATP + H2O => ADP + H+ + Phosphate in the cytosol. ATP maintenance requirement (EC 3.6.1.15, 3.6.1.3, 3.6.1.5), no gene assigned.

Aromatic Acid Breakdown
- 5-Carboxy-2-oxohept-3-enedioate + H+ => 2-Hydroxyhepta-2-4-dienedioate + CO2 in the cytosol. OPET decarboxylase, encoded by contig00014_89.

TCA cycle
- ATP + Bicarbonate + Pyruvate => ADP + H+ + Oxaloacetate + Phosphate in the cytosol. Pyruvate carboxylase (EC 6.4.1.1), encoded by contig00009_102 or contig00009_103 or contig00017_24.

Phenylalanine metabolism
- Hydrogen + O2 + Phenylacetyl-CoA => 1,2-Dihydroxy-1,2-dihydrophenylacetyl-CoA in the cytosol. Phenylacetyl-CoA oxygenase/reductase, encoded by contig00003_156 and contig00003_159.

Calvin cycle/Pentose phosphate pathway
- D-Fructose 6-phosphate + Phosphate => Acetyl phosphate + D-Erythrose 4-phosphate + H2O in the cytosol. Phosphoketolase (fructose-6-phosphate utilizing), no gene assigned.

Fatty Acid Metabolism
- H2O + Phosphatidyl 1D myo inositol => 1,2-Diacyl-sn-glycerol (dihexadecanoyl, n-C16:0) + H+ + 1D-myo-Inositol 1-phosphate in the cytosol. PLCD, no gene assigned.

NAD Metabolism
- Phosphate + N Ribosylnicotinamide <=> H+ + Nicotinamide + Alpha-D-Ribose 1-phosphate in the cytosol. Purine nucleoside phosphorylase (EC 2.4.2.1), encoded by contig00003_314.

Nucleotides
- ATP + H+ + Sulfate => Adenosine 5'-phosphosulfate + Diphosphate in the cytosol. Sulfate adenylyltransferase (EC 2.7.7.4), encoded by contig00008_164.

Oxidoreduction of electron transfer metabolites
- H+ + NADPH + Succinyl-CoA <=> CoA + NADP+ + Succinic semialdehyde in the cytosol. Succinyl-coA reductase (NADPH) (EC 1.2.1.76), encoded by contig00002_210.

Thiamine metabolism
- H2O + Thiamin monophosphate => Phosphate + Thiamin in the cytosol. Thiamin phosphatase (EC 3.1.3.2), no gene assigned.

Tryptophan metabolism
- 2-Oxoglutarate + L-Tryptophan <=> L-Glutamate + Indolepyruvate in the cytosol. Tryptophan transaminase (EC 2.6.1.27), encoded by contig00002_231 or contig00004_157 or contig00005_63.

Aminosugar metabolism
- H2O + UDP-N-acetyl-D-glucosamine <=> N-Acetyl-D-mannosamine + H+ + UDP in the cytosol. UDP-N-acetyl-D-glucosamine 2-epimerase (Hydrolysis) (EC 3.2.1.183, 5.1.3.14, 5.1.3.7), encoded by contig00013_59.